One subsystem of MAGs_co_1157 (ParkinsonLab/ChickenGIT_modeling), a genome-scale metabolic model of an organism or community that the file does not name: 3 reactions and 1 gene.

1. L-Glutamate:ammonia ligase (ADP-forming), EC 6.3.1.2
   ATP + NH3 + L-Glutamate => Phosphate + H+ + ADP + L-Glutamine  (cytosol)
   Genes: MAGs_co_1157_fna7_30905_32197

2. glutamine synthetase, putative, EC 6.3.1.2
   ATP + NH3 + Undecaprenyl-diphospho-N-acetylmuramoyl-(N-acetylglucosamine)-L-alanyl-D-glutamyl-L-lysyl-D-alanyl-D-alanine => Phosphate + H+ + ADP + Undecaprenyl-diphospho-N-acetylmuramoyl-(N-acetylglucosamine)-L-alanyl-D-glutaminyl-L-lysyl-D-alanyl-D-alanine  (cytosol)
   Genes: MAGs_co_1157_fna7_30905_32197

3. glutamine synthetase, putative, EC 6.3.1.2
   ATP + NH3 + Undecaprenyl-diphospho-N-acetylmuramoyl--N-acetylglucosamine-L-ala-D-glu-meso-2-6-diaminopimeloyl-D-ala-D-ala => Phosphate + H+ + ADP + Undecaprenyl-diphospho-N-acetylmuramoyl-(N-acetylglucosamine)-L-alanyl-D-glutaminyl-meso-2,6-diaminopimeloyl-D-alanyl-D-alanine  (cytosol)
   Genes: MAGs_co_1157_fna7_30905_32197

Subsystem: ammonia assimilation cycle II